iBT721 (Lactobacillus_reuteri_MM41A_GEM): Purine and Pyrimidine Biosynthesis
Organism: Lactiplantibacillus plantarum WCFS1
20 reactions and 27 genes.
The model file names no subsystems; reactions are grouped by the subsystem or pathway that their identifiers have in BiGG, VMH, KEGG or MetaCyc, so a group may be only a fragment of its pathway.

reaction | equation | compartment | EC | gene rule | PMID
AICART: phosphoribosylaminoimidazolecarboxamide formyltransferase | 10-Formyltetrahydrofolate + 5-Amino-1-(5-Phospho-D-ribosyl)imidazole-4-carboxamide ⇌ 5-Formamido-1-(5-phospho-D-ribosyl)imidazole-4-carboxamide + 5,6,7,8-Tetrahydrofolate | cytosol | 2.1.2.3 | lp_2720 | -
IMPC: IMP cyclohydrolase | H2O + IMP ⇌ 5-Formamido-1-(5-phospho-D-ribosyl)imidazole-4-carboxamide | cytosol | 2.1.2.3, 3.5.4.10 | lp_2720 | -
GARFT: phosphoribosylglycinamide formyltransferase | 10-Formyltetrahydrofolate + N1-(5-Phospho-D-ribosyl)glycinamide ⇌ N2-Formyl-N1-(5-phospho-D-ribosyl)glycinamide + proton + 5,6,7,8-Tetrahydrofolate | cytosol | 2.1.2.2 | lp_2721 | -
PRFGS: phosphoribosylformylglycinamidine synthase | ATP(4-) + N2-Formyl-N1-(5-phospho-D-ribosyl)glycinamide + L-Glutamine + H2O → ADP + 2-(Formamido)-N1-(5-phospho-D-ribosyl)acetamidine + L-Glutamate + 2 proton + hydrogenphosphate | cytosol | 6.3.5.3 | lp_2724 and lp_2725 and lp_2726 | -
PRAIS: phosphoribosylaminoimidazole synthetase | ATP(4-) + 2-(Formamido)-N1-(5-phospho-D-ribosyl)acetamidine → ADP + 5-amino-1-(5-phospho-D-ribosyl)imidazole + proton + hydrogenphosphate | cytosol | 6.3.3.1 | lp_2722 | -
ASPCT: aspartate carbamoyltransferase | L-Aspartate + Carbamoyl phosphate → N-Carbamoyl-L-aspartate + proton + hydrogenphosphate | cytosol | 2.1.3.2 | lp_2703 | -
DHORTS: dihydroorotase | (S)-Dihydroorotate + H2O ⇌ N-Carbamoyl-L-aspartate + proton | cytosol | 3.5.2.3 | lp_2702 | -
CTPS2: CTP synthase glutamine | ATP(4-) + L-Glutamine + H2O + UTP → ADP + CTP + L-Glutamate + 2 proton + hydrogenphosphate | cytosol | 6.3.4.2 | lp_0481 | -
OMPDC: orotidine 5 phosphate decarboxylase | proton + Orotidine 5'-phosphate → CO2 + UMP | cytosol | 4.1.1.23 | lp_2698 | -
ORPT: orotate phosphoribosyltransferase | Orotidine 5'-phosphate + Diphosphate ⇌ Orotate + 5-Phospho-alpha-D-ribose 1-diphosphate | cytosol | 2.4.2.10 | lp_2697 | -
GLUPRT: glutamine phosphoribosyldiphosphate amidotransferase | L-Glutamine + H2O + 5-Phospho-alpha-D-ribose 1-diphosphate → L-Glutamate + Diphosphate + 5-Phospho-beta-D-ribosylamine | cytosol | 2.4.2.14 | lp_2723 | -
PDE2: 3 5 cyclic nucleotide phosphodiesterase | 3 5 Cyclic dAMP + H2O → dAMP + proton | cytosol | 3.1.4.17 | lp_3251 | -
PDE3: 3 5 cyclic nucleotide phosphodiesterase | 3 5 Cyclic IMP + H2O → proton + IMP | cytosol | - | lp_3251 | -
ADSS: adenylosuccinate synthetase | L-Aspartate + GTP + IMP → N6-(1,2-Dicarboxyethyl)-AMP + GDP + 2 proton + hydrogenphosphate | cytosol | 6.3.4.4 | lp_3270 | -
IMPD: IMP dehydrogenase | H2O + IMP + Nicotinamide adenine dinucleotide → proton + Nicotinamide adenine dinucleotide - reduced + Xanthosine 5'-phosphate | cytosol | 1.1.1.205 | lp_3194 | -
GMPS2: GMP synthase glutamine hydrolysing | ATP(4-) + L-Glutamine + H2O + Xanthosine 5'-phosphate → AMP + L-Glutamate + GMP + 2 proton + Diphosphate | cytosol | 6.3.5.2 | lp_0914 | -
GK2: guanylate kinase GMPdATP | dATP + GMP ⇌ dADP + GDP | cytosol | 2.7.4.8 | lp_1612 or lp_0866 | -
GMPR: GMP reductase | GMP + 2 proton + Nicotinamide adenine dinucleotide phosphate - reduced → IMP + Nicotinamide adenine dinucleotide phosphate + Ammonium | cytosol | 1.7.1.7 | lp_3271 | -
PDE5: 3 5 cyclic nucleotide phosphodiesterase | 3 5 Cyclic CMP + H2O → CMP + proton | cytosol | - | lp_3251 | -
YUMPS: yUMP synthetase | alpha-D-Ribose 5-phosphate + Uracil ⇌ H2O + Pseudouridine 5'-phosphate | cytosol | - | lp_1781 or lp_2653 or lp_1076 or lp_1888 or lp_0963 or lp_1319 or lp_2032 or lp_2221 | -